Cholesterol metabolism in Saccharomyces cerevisiae S288C
Subsystem of 160422_test (tlawrence3/Tasmanian-Devil), a genome-scale metabolic model of Saccharomyces cerevisiae S288C. It holds 5 reactions and 5 genes.
The model file names no subsystems; reactions are grouped by the subsystem or pathway that their identifiers have in BiGG, VMH, KEGG or MetaCyc, so a group may be only a fragment of its pathway.

1. Farnesyltranstransferase (R_FRTT), EC 2.5.1.29
   Farnesyl_diphosphate + Isopentenyl_diphosphate => Geranylgeranyl_diphosphate + Diphosphate  (cytosol)
   Genes: BTS1 [YPL069C]

2. Hydroxymethylglutaryl CoA synthase (R_HMGCOAS), EC 2.3.3.10
   Coenzyme_A + H + Hydroxymethylglutaryl_CoA <=> Acetoacetyl_CoA + Acetyl_CoA + H2O  (cytosol)
   Genes: ERG13 [YML126C]

3. Hydroxymethylglutaryl CoA synthase  mitochondrial (R_HMGCOASm), EC 2.3.3.10
   Coenzyme_A + H + Hydroxymethylglutaryl_CoA <=> Acetoacetyl_CoA + Acetyl_CoA + H2O  (mitochondrion)
   Genes: ERG13 [YML126C]

4. Cytochrome P450 lanosterol 14 alpha demethylase  NADP (R_LNS14DM)
   2 H + Lanosterol + 3 Nicotinamide adenine dinucleotide phosphate reduced + 3 O2 => 4 4 dimethylcholesta 8 14 24 trienol + Formate + 4 H2O + 3 NADP+  (cytosol)
   Genes: ERG11 [YHR007C] and NCP1 [YHR042W]

5. Squalene epoxidase  endoplasmic reticular  NADP (R_SQLEr), EC 1.14.13.132, 1.14.14.17, 1.14.99.7
   H + Nicotinamide adenine dinucleotide phosphate reduced + O2 + Squalene => S Squalene 2 3 epoxide + H2O + NADP+  (endoplasmic reticulum)
   Genes: ERG1 [YGR175C] and NCP1 [YHR042W]

Genes: BTS1, ERG13, ERG11, NCP1, ERG1